Cell cycle - Caulobacter - Brucella melitensis bv. 3 Ether
KEGG pathway bmee04112
Organism: Brucella melitensis bv. 3 Ether (Prokaryotes > Bacteria > Alphaproteobacteria > Brucella)
Projected from a reference pathway through KEGG orthologs, so not all of it need apply to this organism.
Class: Cellular Processes > Cell growth and death

Cell cycle progression of Caulobacter crescentus is implemented by an elaborate transcriptional regulatory network. During the life cycle, Caulobacter divides asymmetrically producing two distinct cell types with specialized development programs. The sessile stalked cell immediately initiates a new round of division cycle, whereas the motile swarmer cell remains in the G1 phase for a defined interval before differentiating into the stalked cell and entering into the S phase. The division process is centered around three master regulator proteins, DnaA, GcrA, and CtrA. DnaA and GcrA together drive the synthesis of proteins needed to complete DNA replication. CtrA controls the transcription of a diverse group of genes, which are required for essential morphological, metabolic, and cell cycle events.

[Interactions and regulation (reference wiring, genes placed by orthology)]
DK62_548 [aspartyl protease family protein] activates DK62_2625 [podJ].
DK62_2625 [podJ] binds DK62_783 [pleC].
DK62_783 [pleC] activates pleD by phosphorylation.
DK62_783 [pleC] inhibits divK by dephosphorylation.
DK62_783 [pleC] binds DK62_824 [divJ].
divK inhibits DK62_385 [cckA].
DK62_385 [cckA] activates DK62_1947 [chpT] by phosphorylation.
DK62_1947 [chpT] activates ctrA by phosphorylation.
ctrA induces expression of divK, DK62_13 [ftsQ], ftsZ, ftsA, ftsW, murG, DK62_911 [ccrM], pleD and DK62_1843 [rcdA].
ctrA represses expression of DK62_2625 [podJ].
DK62_824 [divJ] activates divK and pleD by phosphorylation.
dnaA induces expression of DK62_1083 [gcrA], DK62_2625 [podJ] and dnaB.
DK62_1083 [gcrA] induces expression of ctrA, DK62_2625 [podJ] and DK62_783 [pleC].
DK62_1083 [gcrA] represses expression of dnaB.
lon inhibits DK62_911 [ccrM].
The complex of DK62_312 [clpP] + clpX inhibits ctrA.

[Genes]
lon (DK62_314): ATP-dependent protease La [K01338; EC 3.4.21.53]
DK62_312: clp protease family protein [K01358; EC 3.4.21.92]
dnaA (DK62_1401): chromosomal replication initiator protein DnaA [K02313]
dnaB (DK62_949): replicative DNA helicase [K02314; EC 5.6.2.3]
pleD (DK62_2823): response regulator [K02488; EC 2.7.7.65]
murG (DK62_9): undecaprenyldiphospho-muramoylpentapeptide beta-N-acetylglucosaminyltransferase [K02563; EC 2.4.1.227]
ftsZ (DK62_15): cell division protein FtsZ [K03531]
clpX (DK62_313): ATP-dependent Clp protease, ATP-binding subunit ClpX [K03544]
ftsW (DK62_8): cell division protein FtsW [K03588; EC 2.4.99.28]
DK62_13: cell division FtsQ family protein [K03589]
ftsA (DK62_14): cell division protein FtsA [K03590]
DK62_548: aspartyl protease family protein [K06985]
DK62_783: sensory box protein [K07716; EC 2.7.13.3]
DK62_824: his Kinase A domain protein [K11357; EC 2.7.13.3]
divK (DK62_2822): response regulator [K11443]
rseP (DK62_267): RIP metalloprotease RseP [K11749; EC 3.4.24.-]
DK62_911: DNA methylase family protein [K13581; EC 2.1.1.72]
DK62_2625: localization factor PodJL [K13582]
DK62_1083: GcrA cell cycle regulator [K13583]
ctrA (DK62_1946): response regulator [K13584]
DK62_385: sensory box protein [K13587; EC 2.7.13.3]
DK62_1947: hypothetical protein [K13588]
DK62_1843: regulator of CtrA degradation [K13592]
